1950931.0 (lanl/friendlyNets): Reactions with no subsystem (part 1 of 2)
Organism: Clostridiales bacterium UBA738
211 reactions and 106 genes.

- → DNA replication in the cytosol. DNA replication, encoded by (MCX7951229.1 and MCX7951934.1 and MCX7950937.1 and MCX7951234.1 and MCX7951235.1 and MCX7951475.1 and MCX7951230.1 and MCX7950877.1 and MCX7950508.1 and MCX7950412.1) or MCX7950929.1 or MCX7951805.1.
- 0.00719528 Siroheme + 0.00719528 Mn2+ + 0.0544956 L-Tryptophan + 0.00309563 glycerol teichoic acid (n=45), linked, unsubstituted + 0.0251172 Phosphatidylglycerol dioctadecanoyl + 0.00719528 Sulfate + 0.00309563 Stearoyllipoteichoic acid (n=24), linked, glucose substituted + 0.00719528 Heme + 0.0251172 Stearoylcardiolipin (B. subtilis) + 0.00309563 glycerol teichoic acid (n=45), linked, D-ala substituted + 0.00309563 Peptidoglycan polymer (n subunits) + 0.00309563 tcam + 0.00719528 Ca2+ + 0.00719528 GSH + 0.00719528 Zn2+ + 0.00309563 Stearoyllipoteichoic acid (n=24), linked, D-alanine substituted + 0.00719528 Cl- + 0.00309563 glycerol teichoic acid (n=45), linked, glucose substituted + 0.0116907 dGTP + 0.00719528 S-Adenosyl-L-methionine + 0.409331 Glycine + 0.176189 L-Phenylalanine + RNA transcription + Protein biosynthesis + 0.161028 L-Proline + 0.00719528 Calomide + 0.00719528 Tetrahydrofolate + 0.00719528 FAD + 0.0151845 TTP + 0.0424026 GTP + 0.11104 L-Tyrosine + 0.186842 L-Threonine + 0.00309563 Stearoyllipoteichoic acid (n=24), linked, unsubstituted + 0.267561 L-Alanine + 0.0261242 CTP + 0.261005 L-Glutamine + 0.0251172 phosphatidylethanolamine dioctadecanoyl + 41.2914 ATP + 0.00719528 NADP + 0.056954 L-Cysteine + 0.00719528 Fe2+ + 0.00719528 BIOT + 0.193398 L-Arginine + 0.00719528 Putrescine + 0.34746 L-Leucine + 0.00719528 UDP-N-acetylglucosamine + 0.00719528 CoA + 0.00719528 ACP + 0.00719528 Spermidine + 0.00309563 Stearoyllipoteichoic acid (n=24), linked, N-acetyl-D-glucosamine + 0.148326 L-Aspartate + 0.00719528 TPP + 0.00719528 Mg + 0.00309563 Bactoprenyl diphosphate + 0.00719528 NAD + DNA replication + 0.261005 L-Glutamate + 0.0151845 dATP + 0.00719528 FMN + 0.00719528 K+ + 0.216753 L-Serine + 0.00719528 Menaquinone 8 + 0.307716 L-Valine + 0.148326 L-Asparagine + 41.257 H+ + 0.0819482 L-Histidine + 0.113498 L-Methionine + 0.0116907 dCTP + 0.00719528 Riboflavin + 0.270429 L-Isoleucine + 0.0282247 UTP + 0.00719528 5-Methyltetrahydrofolate + 0.00719528 fe3 + 0.323695 L-Lysine + 0.00719528 10-Formyltetrahydrofolate + 0.00719528 Ubiquinone-8 + 0.00719528 Co2+ + 0.00719528 Cu2+ + 0.00719528 Pyridoxal phosphate + 0.00719528 2-Demethylmenaquinone 8 → Biomass + 0.0123825 Peptidoglycan polymer (n-1 subunits) + 0.00719528 Cobinamide + 41.2498 Phosphate + 0.00719528 apo-ACP + 0.00719528 Dimethylbenzimidazole + 41.257 ADP + 45.354 H2O + 0.184897 PPi in the cytosol. biomass, no gene assigned.
- Prenol-45n teichoic acid-glucose substituted + Peptidoglycan polymer (n-1 subunits) → H+ + Undecaprenylphosphate + glycerol teichoic acid (n=45), linked, glucose substituted in the cytosol. Teichoic acid (glucose substituted) export (EC 3.6.3.40), no gene assigned.
- Prenol-45n teichoic acid + Peptidoglycan polymer (n-1 subunits) → H+ + Undecaprenylphosphate + glycerol teichoic acid (n=45), linked, unsubstituted in the cytosol. Teichoic acid (unsubstituted) export (EC 3.6.3.40), no gene assigned.
- Undecaprenyl-diphospho-N-acetylmuramoyl--N-acetylglucosamine-L-ala-D-glu-meso-2-6-diaminopimeloyl-D-ala-D-ala + Peptidoglycan polymer (n-1 subunits) → Bactoprenyl diphosphate + Peptidoglycan polymer (n subunits) in the cytosol. Peptidoglycan subunit synthesis, no gene assigned.
- Prenol-45n teichoic acid-alanine substituted + Peptidoglycan polymer (n-1 subunits) → H+ + Undecaprenylphosphate + glycerol teichoic acid (n=45), linked, D-ala substituted in the cytosol. Teichoic acid (D-alanine substituted) export (EC 3.6.3.40), no gene assigned.
- gly-asp-L + H2O ⇌ Glycine + L-Aspartate in the cytosol. aminopeptidase (EC 3.4.13.18), encoded by MCX7950745.1 or MCX7950347.1 or MCX7951162.1 or MCX7950745.1.
- Gly-Phe + H2O ⇌ L-Phenylalanine + Glycine in the cytosol. Gly-Phe aminopeptidase (EC 3.4.11.2), encoded by MCX7950745.1 or MCX7950347.1 or MCX7951162.1 or MCX7950745.1.
- H2O + L-alanylglycine ⇌ L-Alanine + Glycine in the cytosol. aminopeptidase (EC 3.4.13.18), encoded by MCX7950745.1 or MCX7950347.1 or MCX7951162.1 or MCX7950745.1.
- Gly-Tyr + H2O ⇌ L-Tyrosine + Glycine in the cytosol. Gly-Try aminopeptidase (EC 3.4.11.2), encoded by MCX7950745.1 or MCX7950347.1 or MCX7951162.1 or MCX7950745.1.
- Gly-Gln + H2O ⇌ Glycine + L-Glutamine in the cytosol. aminopeptidase (EC 3.4.13.18), encoded by MCX7950745.1 or MCX7950347.1 or MCX7951162.1 or MCX7950745.1.
- Gly-Cys + H2O ⇌ Glycine + L-Cysteine in the cytosol. Gly-Cys aminopeptidase (EC 3.4.11.2), encoded by MCX7950745.1 or MCX7950347.1 or MCX7951162.1 or MCX7950745.1.
- gly-glu-L + H2O ⇌ L-Glutamate + Glycine in the cytosol. methionyl aminopeptidase, encoded by MCX7950745.1 or MCX7950347.1 or MCX7951162.1 or MCX7950745.1.
- 10-Formyltetrahydrofolate + ATP + L-Glutamate → 10-Formyl-THF-L-glutamate + ADP + Phosphate + H+ in the cytosol. 10-Formyltetrahydrofolate:L-glutamate ligase (ADP-forming) (EC 6.3.2.12, 6.3.2.17), encoded by MCX7951733.1 and MCX7951733.1.
- H2O + ala-L-glu-L ⇌ L-Glutamate + L-Alanine in the cytosol. methionyl aminopeptidase, encoded by MCX7950745.1 or MCX7950347.1 or MCX7951162.1 or MCX7950745.1.
- H2O + ala-L-Thr-L ⇌ L-Threonine + L-Alanine in the cytosol. methionyl aminopeptidase, encoded by MCX7950745.1 or MCX7950347.1 or MCX7951162.1 or MCX7950745.1.
- Ala-Gln + H2O ⇌ L-Alanine + L-Glutamine in the cytosol. aminopeptidase (EC 3.4.13.18), encoded by MCX7950745.1 or MCX7950347.1 or MCX7951162.1 or MCX7950745.1.
- H2O + ala-L-asp-L ⇌ L-Alanine + L-Aspartate in the cytosol. aminopeptidase (EC 3.4.13.18), encoded by MCX7950745.1 or MCX7950347.1 or MCX7951162.1 or MCX7950745.1.
- Ala-His + H2O ⇌ L-Alanine + L-Histidine in the cytosol. aminopeptidase (EC 3.4.13.18), encoded by MCX7950745.1 or MCX7950347.1 or MCX7951162.1 or MCX7950745.1.
- met-L-ala-L + H2O + H+ ⇌ L-Alanine + L-Methionine in the cytosol. methionyl aminopeptidase, encoded by MCX7950745.1 or MCX7950347.1 or MCX7951162.1 or MCX7950745.1.
- ATP + L-Alanine + UDP-MurNAc → H2O + ADP + Phosphate + UDP-N-acetylmuramoyl-L-alanine in the cytosol. UDP-N-acetylmuramate-alanine ligase, no gene assigned.
- H2O + Gly-Met ⇌ Glycine + L-Methionine in the cytosol. aminopeptidase (EC 3.4.13.18), encoded by MCX7950745.1 or MCX7950347.1 or MCX7951162.1 or MCX7950745.1.
- Gly-Leu + H2O ⇌ Glycine + L-Leucine in the cytosol. Gly-Leu aminopeptidase (EC 3.4.11.2), encoded by MCX7950745.1 or MCX7950347.1 or MCX7951162.1 or MCX7950745.1.
- H2O + gly-asn-L ⇌ Glycine + L-Asparagine in the cytosol. methionyl aminopeptidase, encoded by MCX7950745.1 or MCX7950347.1 or MCX7951162.1 or MCX7950745.1.
- 1-Acyl-sn-glycero-3-phosphoethanolamine hexadec-9-enoyl + H2O ⇌ Glycerophosphoethanolamine + hexadecenoate + H+ in the cytosol. Lysophospholipase L1 (2-acylglycerophosphoethanolamine, n-C16:1) (periplasm) (EC 3.1.1.5), encoded by MCX7951411.1.
- 2-Acyl-sn-glycero-3-phosphoethanolamine dodecanoyl + H2O ⇌ H+ + Glycerophosphoethanolamine + ddca in the cytosol. Lysophospholipase L2 (2-acylglycerophosphoethanolamine, n-C12:0) (EC 3.1.1.5), encoded by MCX7951411.1.
- L-2-Lysophosphatidylethanolamine + H2O ⇌ H+ + Glycerophosphoethanolamine + octadecenoate in the cytosol. Lysophospholipase L1 (2-acylglycerophosphoethanolamine, n-C18:1) (periplasm) (EC 3.1.1.5), encoded by MCX7951411.1.
- 2-Acyl-sn-glycero-3-phosphoethanolamine (n-C16:0) + H2O ⇌ Palmitate + H+ + Glycerophosphoethanolamine in the cytosol. Lysophospholipase L2 (2-acylglycerophosphoethanolamine, n-C16:0) (EC 3.1.1.5), encoded by MCX7951411.1.
- 1-hexadecanoyl-sn-glycerol 3-phosphate + H2O ⇌ 2 H+ + Glycerol-3-phosphate + Palmitate in the cytosol. Lysophospholipase L1 (2-acylglycerophosphotidate, n-C16:0) (periplasm) (EC 3.1.1.5), encoded by MCX7951411.1.
- Glycerol-3-phosphate + CDP-1,2-diisopentadecanoylglycerol ⇌ Diisopentadecanoylphosphatidylglycerophosphate + CMP in the cytosol. isopentadecanoyl-CDPdiacylglycerol:sn-glycerol-3-phosphate 3-phosphatidyltransferase (EC 2.7.8.5), encoded by MCX7951786.1.
- 2-dodecanoyl-sn-glycerol 3-phosphate + H2O ⇌ ddca + 2 H+ + Glycerol-3-phosphate in the cytosol. Lysophospholipase L2 (2-acylglycerophosphotidate, n-C12:0) (EC 3.1.1.5), encoded by MCX7951411.1.
- 1-dodecanoyl-sn-glycerol 3-phosphate + H2O ⇌ H+ + Glycerol-3-phosphate + ddca in the cytosol. Lysophospholipase L1 (2-acylglycerophosphotidate, n-C12:0) (periplasm) (EC 3.1.1.5), encoded by MCX7951411.1.
- 2-octadec-11-enoyl-sn-glycerol 3-phosphate + H2O ⇌ octadecenoate + 2 H+ + Glycerol-3-phosphate in the cytosol. Lysophospholipase L2 (2-acylglycerophosphotidate, n-C18:1) (EC 3.1.1.5), encoded by MCX7951411.1.
- 1-octadec-11-enoyl-sn-glycerol 3-phosphate + H2O ⇌ 2 H+ + Glycerol-3-phosphate + octadecenoate in the cytosol. Lysophospholipase L1 (2-acylglycerophosphotidate, n-C18:1) (periplasm) (EC 3.1.1.5), encoded by MCX7951411.1.
- CDP-1,2-dianteisopentadecanoylglycerol + Glycerol-3-phosphate ⇌ Dianteisopentadecanoylphosphatidylglycerophosphate + CMP in the cytosol. anteisopentadecanoyl-CDPdiacylglycerol:sn-glycerol-3-phosphate 3-phosphatidyltransferase (EC 2.7.8.5), encoded by MCX7951786.1.
- CDP-1,2-dihexadecanoylglycerol + Glycerol-3-phosphate ⇌ Phosphatidylglycerophosphate dihexadecanoyl + CMP in the cytosol. Phosphatidylglycerol synthase (n-C16:0) (EC 2.7.8.5), encoded by MCX7951786.1.
- CDP-1,2-dioctadec-11-enoylglycerol + Glycerol-3-phosphate ⇌ Phosphatidylglycerophosphate dioctadec-11-enoyl + CMP in the cytosol. Phosphatidylglycerol synthase (n-C18:1) (EC 2.7.8.5), encoded by MCX7951786.1.
- 2-octadecanoyl-sn-glycerol 3-phosphate + H2O ⇌ ocdca + 2 H+ + Glycerol-3-phosphate in the cytosol. Lysophospholipase L2 (2-acylglycerophosphotidate, n-C18:0) (EC 3.1.1.5), encoded by MCX7951411.1.
- 1-octadecanoyl-sn-glycerol 3-phosphate + H2O ⇌ H+ + Glycerol-3-phosphate + ocdca in the cytosol. Lysophospholipase L1 (2-acylglycerophosphotidate, n-C18:0) (periplasm) (EC 3.1.1.5), encoded by MCX7951411.1.
- CDP-1,2-diisohexadecanoylglycerol + Glycerol-3-phosphate ⇌ Diisohexadecanoylphosphatidylglycerophosphate + CMP in the cytosol. isohexadecanoyl-CDPdiacylglycerol:sn-glycerol-3-phosphate 3-phosphatidyltransferase (EC 2.7.8.5), encoded by MCX7951786.1.
- 2-hexadec-9-enoyl-sn-glycerol 3-phosphate + H2O ⇌ 2 H+ + Glycerol-3-phosphate + hexadecenoate in the cytosol. Lysophospholipase L2 (2-acylglycerophosphotidate, n-C16:1) (EC 3.1.1.5), encoded by MCX7951411.1.
- Dodecanoyl-ACP + Glycerol-3-phosphate → ACP + 1-dodecanoyl-sn-glycerol 3-phosphate in the cytosol. glycerol-3-phosphate acyltransferase (C12:0) (EC 2.3.1.15), encoded by MCX7950873.1.
- ATP + ACP + hexadecenoate → Hexadecenoyl-ACP + PPi + AMP + 2 H+ in the cytosol. acyl-[acyl-carrier-protein] synthetase  (n-C16:1) (EC 6.2.1.20), encoded by MCX7950873.1.
- ATP + ddca + ACP → PPi + AMP + H+ + Dodecanoyl-ACP in the cytosol. laurate-[acyl-carrier-protein] ligase (EC 6.2.1.20), encoded by MCX7950873.1.
- ATP + ACP + tetradecenoate → PPi + AMP + 2 H+ + Tetradecenoyl-ACP in the cytosol. acyl-[acyl-carrier-protein] synthetase  (n-C14:1) (EC 6.2.1.20), encoded by MCX7950873.1.
- Tetradecenoyl-ACP + 2 H+ + Glycerol-3-phosphate → ACP + 1-tetradec-7-enoyl-sn-glycerol 3-phosphate in the cytosol. glycerol-3-phosphate acyltransferase (C14:1) (EC 2.3.1.15), encoded by MCX7950873.1.
- 1-tetradec-7-enoyl-sn-glycerol 3-phosphate + H2O → tetradecenoate + 2 H+ + Glycerol-3-phosphate in the cytosol. Lysophospholipase L1 (2-acylglycerophosphotidate, n-C14:1) (periplasm) (EC 3.1.1.5), encoded by MCX7951411.1.
- CDP-1,2-dioctadecanoylglycerol + Glycerol-3-phosphate ⇌ Phosphatidylglycerophosphate dioctadecanoyl + CMP in the cytosol. Phosphatidylglycerol synthase (n-C18:0) (EC 2.7.8.5), encoded by MCX7951786.1.
- H2O + Phosphatidylglycerophosphate dioctadecanoyl → Phosphate + H+ + Phosphatidylglycerol dioctadecanoyl in the cytosol. phosphatidylglycerol phosphate phosphatase (n-C18:0) (EC 3.1.3.27), no gene assigned.
- 2 Phosphatidylglycerol dioctadecanoyl → Glycerol + Stearoylcardiolipin (B. subtilis) in the cytosol. stearoyl-cardiolipin synthase, no gene assigned.
- 2-hexadecanoyl-sn-glycerol 3-phosphate + H2O ⇌ 2 H+ + Glycerol-3-phosphate + Palmitate in the cytosol. Lysophospholipase L2 (2-acylglycerophosphotidate, n-C16:0) (EC 3.1.1.5), encoded by MCX7951411.1.
- CDP-1,2-ditetradec-7-enoylglycerol + Glycerol-3-phosphate ⇌ Phosphatidylglycerophosphate ditetradec-7-enoyl + CMP in the cytosol. Phosphatidylglycerol synthase (n-C14:1) (EC 2.7.8.5), encoded by MCX7951786.1.
- 2-tetradecanoyl-sn-glycerol 3-phosphate + H2O ⇌ 2 H+ + Glycerol-3-phosphate + Myristic acid in the cytosol. Lysophospholipase L2 (2-acylglycerophosphotidate, n-C14:0) (EC 3.1.1.5), encoded by MCX7951411.1.
- CDP-1,2-dianteisoheptadecanoylglycerol + Glycerol-3-phosphate ⇌ Dianteisoheptadecanoylphosphatidylglycerophosphate + CMP in the cytosol. anteisoheptadecanoyl-CDPdiacylglycerol:sn-glycerol-3-phosphate 3-phosphatidyltransferase (EC 2.7.8.5), encoded by MCX7951786.1.
- CDP-1,2-ditetradecanoylglycerol + Glycerol-3-phosphate ⇌ Phosphatidylglycerophosphate ditetradecanoyl + CMP in the cytosol. Phosphatidylglycerol synthase (n-C14:0) (EC 2.7.8.5), encoded by MCX7951786.1.
- CDP-1,2-diisoheptadecanoylglycerol + Glycerol-3-phosphate ⇌ Diisoheptadecanoylphosphatidylglycerophosphate + CMP in the cytosol. isoheptadecanoyl-CDPdiacylglycerol:sn-glycerol-3-phosphate 3-phosphatidyltransferase (EC 2.7.8.5), encoded by MCX7951786.1.
- Palmitoyl-ACP + 2 H+ + Glycerol-3-phosphate → ACP + 1-hexadecanoyl-sn-glycerol 3-phosphate in the cytosol. glycerol-3-phosphate acyltransferase (C16:0) (EC 2.3.1.15), encoded by MCX7950873.1.
- 1-hexadec-9-enoyl-sn-glycerol 3-phosphate + H2O ⇌ 2 H+ + Glycerol-3-phosphate + hexadecenoate in the cytosol. Lysophospholipase L1 (2-acylglycerophosphotidate, n-C16:1) (periplasm) (EC 3.1.1.5), encoded by MCX7951411.1.
- CDP-1,2-diisotetradecanoylglycerol + Glycerol-3-phosphate ⇌ Diisotetradecanoylphosphatidylglycerophosphate + CMP in the cytosol. isotetradecanoyl-CDPdiacylglycerol:sn-glycerol-3-phosphate 3-phosphatidyltransferase (EC 2.7.8.5), encoded by MCX7951786.1.
- H2O + 1-tetradecanoyl-sn-glycerol 3-phosphate ⇌ H+ + Glycerol-3-phosphate + Myristic acid in the cytosol. Lysophospholipase L1 (2-acylglycerophosphotidate, n-C14:0) (periplasm) (EC 3.1.1.5), encoded by MCX7951411.1.
- CDP-1,2-didodecanoylglycerol + Glycerol-3-phosphate ⇌ Phosphatidylglycerophosphate didodecanoyl + CMP in the cytosol. Phosphatidylglycerol synthase (n-C12:0) (EC 2.7.8.5), encoded by MCX7951786.1.
- CDP-1,2-dihexadec-9-enoylglycerol + Glycerol-3-phosphate ⇌ Phosphatidylglycerophosphate dihexadec-9-enoyl + CMP in the cytosol. Phosphatidylglycerol synthase (n-C16:1) (EC 2.7.8.5), encoded by MCX7951786.1.
- 2-Acyl-sn-glycero-3-phosphoethanolamine tetradecanoyl + H2O ⇌ Myristic acid + H+ + Glycerophosphoethanolamine in the cytosol. Lysophospholipase L2 (2-acylglycerophosphoethanolamine, n-C14:0) (EC 3.1.1.5), encoded by MCX7951411.1.
- 2-Acyl-sn-glycero-3-phosphoethanolamine octadec-11-enoyl + H2O ⇌ H+ + Glycerophosphoethanolamine + octadecenoate in the cytosol. Lysophospholipase L2 (2-acylglycerophosphoethanolamine, n-C18:1) (EC 3.1.1.5), encoded by MCX7951411.1.
- 2-Acyl-sn-glycero-3-phosphoethanolamine (n-C18:0) + H2O ⇌ H+ + Glycerophosphoethanolamine + ocdca in the cytosol. Lysophospholipase L2 (2-acylglycerophosphoethanolamine, n-C18:0) (EC 3.1.1.5), encoded by MCX7951411.1.
- 1-Acyl-sn-glycero-3-phosphoethanolamine tetradecanoyl + H2O ⇌ H+ + Glycerophosphoethanolamine + Myristic acid in the cytosol. Lysophospholipase L1 (2-acylglycerophosphoethanolamine, n-C14:0) (periplasm) (EC 3.1.1.5), encoded by MCX7951411.1.
- 1-Acyl-sn-glycero-3-phosphoethanolamine dodecanoyl + H2O ⇌ H+ + Glycerophosphoethanolamine + ddca in the cytosol. Lysophospholipase L1 (2-acylglycerophosphoethanolamine, n-C12:0) (periplasm) (EC 3.1.1.5), encoded by MCX7951411.1.
- 1-Acyl-sn-glycero-3-phosphoethanolamine hexadecanoyl + H2O ⇌ H+ + Palmitate + Glycerophosphoethanolamine in the cytosol. Lysophospholipase L1 (2-acylglycerophosphoethanolamine, n-C16:0) (periplasm) (EC 3.1.1.5), encoded by MCX7951411.1.
- 1-Acyl-sn-glycero-3-phosphoglycerol hexadecanoyl + H2O ⇌ H+ + Palmitate + Glycerophosphoglycerol in the cytosol. Lysophospholipase L1 (2-acylglycerophosphoglycerol, n-C16:0) (periplasm) (EC 3.1.1.5), encoded by MCX7951411.1.
- 2-Acyl-sn-glycero-3-phosphoglycerol hexadecanoyl + H2O ⇌ H+ + Palmitate + Glycerophosphoglycerol in the cytosol. Lysophospholipase L2 (2-acylglycerophosphoglycerol, n-C16:0) (EC 3.1.1.5), encoded by MCX7951411.1.
- 1-Acyl-sn-glycero-3-phosphoglycerol hexadec-9-enoyl + H2O ⇌ Glycerophosphoglycerol + H+ + hexadecenoate in the cytosol. Lysophospholipase L1 (2-acylglycerophosphoglycerol, n-C16:1) (periplasm) (EC 3.1.1.5), encoded by MCX7951411.1.
- 2-Acyl-sn-glycero-3-phosphoglycerol dodecanoyl + H2O ⇌ H+ + ddca + Glycerophosphoglycerol in the cytosol. Lysophospholipase L2 (2-acylglycerophosphoglycerol, n-C12:0) (EC 3.1.1.5), encoded by MCX7951411.1.
- 1-Acyl-sn-glycero-3-phosphoglycerol dodecanoyl + H2O ⇌ H+ + ddca + Glycerophosphoglycerol in the cytosol. Lysophospholipase L1 (2-acylglycerophosphoglycerol, n-C12:0) (periplasm) (EC 3.1.1.5), encoded by MCX7951411.1.
- 1-Acyl-sn-glycero-3-phosphoglycerol octadecanoyl + H2O ⇌ H+ + ocdca + Glycerophosphoglycerol in the cytosol. Lysophospholipase L1 (2-acylglycerophosphoglycerol, n-C18:0) (periplasm) (EC 3.1.1.5), encoded by MCX7951411.1.
- 2-Acyl-sn-glycero-3-phosphoglycerol octadecanoyl + H2O ⇌ H+ + ocdca + Glycerophosphoglycerol in the cytosol. Lysophospholipase L2 (2-acylglycerophosphoglycerol, n-C18:0) (EC 3.1.1.5), encoded by MCX7951411.1.
- 1-Acyl-sn-glycero-3-phosphoglycerol tetradec-7-enoyl + H2O ⇌ H+ + Glycerophosphoglycerol + tetradecenoate in the cytosol. Lysophospholipase L1 (2-acylglycerophosphoglycerol, n-C14:1) (periplasm) (EC 3.1.1.5), encoded by MCX7951411.1.
- 2-Acyl-sn-glycero-3-phosphoglycerol tetradecanoyl + H2O ⇌ H+ + Glycerophosphoglycerol + Myristic acid in the cytosol. Lysophospholipase L2 (2-acylglycerophosphoglycerol, n-C14:0) (EC 3.1.1.5), encoded by MCX7951411.1.
- 2-Acyl-sn-glycero-3-phosphoglycerol octadec-11-enoyl + H2O ⇌ H+ + Glycerophosphoglycerol + octadecenoate in the cytosol. Lysophospholipase L2 (2-acylglycerophosphoglycerol, n-C18:1) (EC 3.1.1.5), encoded by MCX7951411.1.
- 1-Acyl-sn-glycero-3-phosphoglycerol tetradecanoyl + H2O ⇌ H+ + Glycerophosphoglycerol + Myristic acid in the cytosol. Lysophospholipase L1 (2-acylglycerophosphoglycerol, n-C14:0) (periplasm) (EC 3.1.1.5), encoded by MCX7951411.1.
- 1-Acyl-sn-glycero-3-phosphoglycerol octadec-11-enoyl + H2O ⇌ H+ + Glycerophosphoglycerol + octadecenoate in the cytosol. Lysophospholipase L1 (2-acylglycerophosphoglycerol, n-C18:1) (periplasm) (EC 3.1.1.5), encoded by MCX7951411.1.
- 2-Acyl-sn-glycero-3-phosphoglycerol hexadec-9-enoyl + H2O ⇌ H+ + Glycerophosphoglycerol + hexadecenoate in the cytosol. Lysophospholipase L2 (2-acylglycerophosphoglycerol, n-C16:1) (EC 3.1.1.5), encoded by MCX7951411.1.
- 2-Acyl-sn-glycero-3-phosphoethanolamine hexadec-9-enoyl + H2O ⇌ H+ + Glycerophosphoethanolamine + hexadecenoate in the cytosol. Lysophospholipase L2 (2-acylglycerophosphoethanolamine, n-C16:1) (EC 3.1.1.5), encoded by MCX7951411.1.
- 1-Acyl-sn-glycero-3-phosphoethanolamine tetradec-7-enoyl + H2O ⇌ H+ + Glycerophosphoethanolamine + tetradecenoate in the cytosol. Lysophospholipase L1 (2-acylglycerophosphoethanolamine, n-C14:1) (periplasm) (EC 3.1.1.5), encoded by MCX7951411.1.
- 1,2-Dianteisopentadecanoyl-sn-glycerol + UDP-glucose ⇌ UDP + Monoglucosyl-1,2 dianteisopentadecanoylglycerol in the cytosol. anteisopentadecanoyl-UDP-glucosyltransferase (monoglucosyl), encoded by MCX7951012.1.
- UDP-glucose + Monoglucosyl-1,2 dianteisopentadecanoylglycerol ⇌ UDP + Diglucosyl-1,2 dianteisopentadecanoylglycerol in the cytosol. anteisopentadecanoyl-UDP-glucosyltransferase (diglucosyl), encoded by MCX7951012.1.
- Myristoyl-ACP + 1-tetradecanoyl-sn-glycerol 3-phosphate + H+ → ACP + 1,2-ditetradecanoyl-sn-glycerol 3-phosphate in the cytosol. 1-tetradecanoyl-sn-glycerol 3-phosphate O-acyltransferase (n-C14:0) (EC 2.3.1.51), encoded by MCX7951979.1.
- LACT + H2O ⇌ D-Glucose + Galactose in the cytosol. Lactose galactohydrolase (EC 3.2.1.108, 3.2.1.23), encoded by MCX7951695.1.
- Maltopentaose + H2O ⇌ Maltotetraose + D-Glucose in the cytosol. Maltodextrin glucosidase (maltopentaose), encoded by MCX7951607.1.
- Maltohexaose + H2O ⇌ D-Glucose + Maltopentaose in the cytosol. Maltodextrin glucosidase (maltohexaose), encoded by MCX7951607.1.
- H2O + Maltotetraose ⇌ D-Glucose + Amylotriose in the cytosol. Maltodextrin glucosidase (maltotetraose), encoded by MCX7950494.1.
- Maltoheptaose + H2O ⇌ D-Glucose + Maltohexaose in the cytosol. Maltodextrin glucosidase (maltoheptaose), encoded by MCX7950494.1.
- Phosphate + Maltohexaose ⇌ Glucose-1-phosphate + Maltopentaose in the cytosol. Maltodextrin phosphorylase (maltohexaose), encoded by MCX7950705.1.
- Phosphate + Maltopentaose ⇌ Glucose-1-phosphate + Maltotetraose in the cytosol. Maltodextrin phosphorylase (maltopentaose), encoded by MCX7950705.1.
- Phosphate + Glycogen ⇌ Glucose-1-phosphate + glycogen(n-1) in the cytosol. 1,4-alpha-glucan-branching enzyme, encoded by MCX7950705.1.
- glycogen(n-1) + ADPglucose ⇌ Glycogen + ADP in the cytosol. glycogen synthase (ADPGlc) (EC 2.4.1.21), encoded by MCX7951911.1.
- L-Serine + Homocysteine ⇌ Cystathionine + H2O in the cytosol. L-Serine hydro-lyase (adding homocysteine) (EC 4.2.1.22), encoded by MCX7950394.1.
- 1,2-Diacyl-sn-glycerol ditetradec-7-enoyl + ATP → 1,2-ditetradec-7-enoyl-sn-glycerol 3-phosphate + ADP in the cytosol. diacylglycerol kinase (n-C14:1) (EC 2.7.1.107), encoded by MCX7950450.1.
- 1,2-Dianteisoheptadecanoyl-sn-glycerol + ATP ⇌ 1,2-dianteisoheptadecanoyl-sn-glycerol 3-phosphate + ADP in the cytosol. anteisoheptadecanoyl-Diacylglycerol kinase (EC 2.7.1.107), encoded by MCX7950450.1.
- H2S2O3 + O-Acetyl-L-serine + trdrd → Acetate + Sulfite + L-Cysteine + H+ + trdox in the cytosol. O3-acetyl-L-serine:thiosulfate 2-amino-2-carboxyethyltransferase (reducing, L-cysteine-forming) (EC 2.5.1.47, 2.5.1.49), encoded by MCX7951497.1.
- Citrate ⇌ Acetate + Oxaloacetate in the cytosol. citrate oxaloacetate-lyase (forming acetate from the pro-S carboxymethyl group of citrate) (EC 4.1.3.6), encoded by MCX7951578.1.
- H2CO3 + Holo-[carboxylase] + ATP → Carboxybiotin-carboxyl-carrier protein + ADP + Phosphate + H+ in the cytosol. biotin-carboxyl-carrier-protein:carbon-dioxide ligase (ADP-forming) (EC 6.3.4.14), encoded by MCX7951960.1.
- phosphatidylserine ditetradecanoyl + 2 H+ → phosphatidylethanolamine ditetradecanoyl + CO2 in the cytosol. Phosphatidylserine decarboxylase (n-C14:0) (EC 4.1.1.65), encoded by MCX7950896.1.
- UDP-glucose + 1,2-Dianteisoheptadecanoyl-sn-glycerol ⇌ Monoglucosyl-1,2 dianteisoheptadecanoylglycerol + UDP in the cytosol. anteisoheptadecanoyl-UDP-glucosyltransferase (monoglucosyl), encoded by MCX7951012.1.